One subsystem of 29382.24 (emmamglass/PATHGENN), a genome-scale metabolic model of Staphylococcus cohnii: 7 reactions and 9 genes.
The model file names no subsystems; reactions are grouped by the subsystem or pathway that their identifiers have in BiGG, VMH, KEGG or MetaCyc, so a group may be only a fragment of its pathway.
The model names genes by KEGG entries, such as scoh:BZ166_04075. These are probably homologs, not this organism's own genes.

1. ATP:propanoate adenyltransferase, EC 6.2.1.1, 6.2.1.17
   Propionate + ATP → Propionyladenylate + PPi  (cytosol)
   Genes: scoh:BZ166_04075 or scoh:BZ166_09730

2. Propionyladenylate:Coa Propionyltransferase, EC 6.2.1.1, 6.2.1.17
   CoA + Propionyladenylate ⇌ AMP + H+ + Propionyl-CoA  (cytosol)
   Genes: scoh:BZ166_04075 or scoh:BZ166_09730

3. 2-Oxobutanoate formate lyase, EC 2.3.1.-, 2.3.1.54
   CoA + 2-Oxobutyrate ⇌ Formate + Propionyl-CoA  (cytosol)
   Genes: scoh:BZ166_09320

4. Lactoyl-Coa:Propanoate Coa-Transferase, EC 2.8.3.-, 2.8.3.1
   Lactoyl-CoA + Propionate ⇌ Propionyl-CoA + L-Lactate  (cytosol)
   Genes: snl:BJD96_13690

5. PTAALT-RXN, EC 2.3.1.-, 2.3.1.222, 2.3.1.8
   Phosphate + Propionyl-CoA ⇌ CoA + Propionyl phosphate  (cytosol)
   Genes: scoh:BZ166_02595

6. ATP:propanoate phosphotransferase, EC 2.7.2.1, 2.7.2.15
   ATP + Propionate ⇌ Propionyl phosphate + ADP  (cytosol)
   Genes: scoh:BZ166_09845 or achr:C2U31_11105

7. 2-Hydroxybutyrate:NAD+ oxidoreductase, EC 1.1.1.27
   2-Hydroxybutyrate + NAD ⇌ NADH + H+ + 2-Oxobutyrate  (cytosol)
   Genes: scoh:BZ166_05870 or snl:BJD96_05570

Genes: scoh:BZ166_04075, scoh:BZ166_09730, scoh:BZ166_05870, snl:BJD96_05570, scoh:BZ166_09845, achr:C2U31_11105, scoh:BZ166_09320, snl:BJD96_13690, scoh:BZ166_02595

Subsystem: Propanoate metabolism